Pathway: Teichoic acid biosynthesis - Ectopseudomonas mendocina NK-01
KEGG pathway pmk00552
Organism: Ectopseudomonas mendocina NK-01 (Prokaryotes > Bacteria > other Gammaproteobacteria > Ectopseudomonas)
Projected from a reference pathway through KEGG orthologs, so not all of it need apply to this organism.
Class: Metabolism > Glycan biosynthesis and metabolism

Teichoic acids (TAs) are a class of cell surface glycopolymers found in the cell wall of Gram-positive bacteria. They are anionic polymers consisting of glycerol phosphate (GroP) or ribitol phosphate (RboP) repeat units linked by phosphodiester bonds. There are two types of teichoic acids: wall teichoic acid (WTA), which is attached to peptidoglycan by a disaccharide linkage unit, and lipoteichoic acid (LTA), which is attached to the plasma membrane by the Glc-DAG anchor. The repat units of both WTA and LTA may further be modified by glycosyl residues and/or D-alanine esters, generating structural variations.

Reactions:
di-trans,poly-cis-Undecaprenyl diphosphate => di-trans,poly-cis-Undecaprenyl phosphate. di-trans,poly-cis-Undecaprenyl diphosphate + H2O <=> di-trans,poly-cis-Undecaprenyl phosphate + Orthophosphate (R05627, EC 3.6.1.27). Catalysed by undecaprenyl-diphosphatase: MDS_2546.
N-Acetyl-alpha-D-glucosaminyl-diphospho-ditrans,octacis-undecaprenol + UDP-N-acetyl-D-mannosamine => N-Acetyl-beta-D-mannosaminyl-(1->4)-N-acetyl-alpha-D-glucosaminyl-diphospho-ditrans,octacis-undecaprenol. UDP-N-acetyl-D-mannosamine + N-Acetyl-alpha-D-glucosaminyl-diphospho-ditrans,octacis-undecaprenol <=> N-Acetyl-beta-D-mannosaminyl-(1->4)-N-acetyl-alpha-D-glucosaminyl-diphospho-ditrans,octacis-undecaprenol + UDP (R06129, EC 2.4.1.187). Catalysed by N-acetylglucosaminyldiphosphoundecaprenol N-acetyl-beta-D-mannosaminyltransferase: MDS_1409.
UDP-N-acetyl-alpha-D-glucosamine => UDP-2-acetamido-4-dehydro-2,6-dideoxyglucose. UDP-N-acetyl-alpha-D-glucosamine <=> UDP-2-acetamido-4-dehydro-2,6-dideoxyglucose + H2O (R10266, EC 4.2.1.135). Catalysed by UDP-N-acetylglucosamine 4,6-dehydratase: MDS_1979.
